# Nucleotide metabolism - Mycobacterium saskatchewanense
KEGG pathway msak01232
Organism: Mycobacterium saskatchewanense (Prokaryotes > Bacteria > Actinomycetota > Mycobacterium)
Derived from the reference map by orthology, which does not show that the pathway is active here.
Class: Pathway map

[Deoxyribonucleotide biosynthesis, ADP/GDP/CDP/UDP => dATP/dGTP/dCTP/dUTP (module M00053, complete in this genome)]
1) ADP => dADP. dADP + Thioredoxin disulfide + H2O <=> Thioredoxin + ADP (R02017, EC 1.17.4.1). Catalysed by ribonucleoside-diphosphate reductase alpha chain: nrdE (MSAS_52440); ribonucleoside-diphosphate reductase beta chain: nrdB (MSAS_38170), MSAS_39810, nrdF2 (MSAS_52540).
2) dADP <=> dATP. ATP + dADP <=> ADP + dATP (R01137, EC 2.7.4.6). Catalysed by nucleoside-diphosphate kinase: ndk (MSAS_16580).
3) New starting compound: GDP => dGDP. dGDP + Thioredoxin disulfide + H2O <=> GDP + Thioredoxin (R02019, EC 1.17.4.1). Catalysed by ribonucleoside-diphosphate reductase alpha chain: nrdE; ribonucleoside-diphosphate reductase beta chain: nrdB, MSAS_39810, nrdF2.
4) dGDP <=> dGTP. ATP + dGDP <=> ADP + dGTP (R01857, EC 2.7.4.6). Catalysed by nucleoside-diphosphate kinase: ndk.
5) New starting compound: CDP => dCDP. dCDP + Thioredoxin disulfide + H2O <=> Thioredoxin + CDP (R02024, EC 1.17.4.1). Catalysed by ribonucleoside-diphosphate reductase alpha chain: nrdE; ribonucleoside-diphosphate reductase beta chain: nrdB, MSAS_39810, nrdF2.
6) dCDP <=> dCTP. ATP + dCDP <=> ADP + dCTP (R02326, EC 2.7.4.6). Catalysed by nucleoside-diphosphate kinase: ndk.
7) New starting compound: UDP <=> dUDP. dUDP + Thioredoxin disulfide + H2O <=> Thioredoxin + UDP (R02018, EC 1.17.4.1). Catalysed by ribonucleoside-diphosphate reductase alpha chain: nrdE; ribonucleoside-diphosphate reductase beta chain: nrdB, MSAS_39810, nrdF2.
8) dUDP <=> dUTP. ATP + dUDP <=> ADP + dUTP (R02331, EC 2.7.4.6). Catalysed by nucleoside-diphosphate kinase: ndk.

[Pyrimidine deoxyribonucleotide biosynthesis, UDP => dTTP (module M00938, complete in this genome)]
1) UDP <=> dUDP. Reaction R02018 (nrdE, nrdB, MSAS_39810, nrdF2), as in step 7 of module M00053.
2) dUDP <=> dUTP. Reaction R02331 (ndk), as in step 8 of module M00053.
3) dUTP => dUMP. dUTP + H2O <=> dUMP + Diphosphate (R02100, EC 3.6.1.23). Catalysed by dUTP diphosphatase: dut (MSAS_55950).
4) dUMP => dTMP. dUMP + 5,10-Methylenetetrahydrofolate <=> Dihydrofolate + dTMP (R02101, EC 2.1.1.45). Catalysed by thymidylate synthase: thyA (MSAS_55390). Alternatively: 5,10-Methylenetetrahydrofolate + dUMP + NADPH + H+ <=> Tetrahydrofolate + dTMP + NADP+ (R06613, EC 2.1.1.148). Catalysed by thymidylate synthase (FAD): thyX (MSAS_55450).
5) dTMP => dTDP. ATP + dTMP <=> ADP + dTDP (R02094, EC 2.7.4.9). Catalysed by dTMP kinase: tmk (MSAS_48480).
6) dTDP <=> dTTP. ATP + dTDP <=> ADP + dTTP (R02093, EC 2.7.4.6). Catalysed by nucleoside-diphosphate kinase: ndk.

[Guanine ribonucleotide biosynthesis, IMP => GDP,GTP (module M00050, complete in this genome)]
1) IMP => Xanthosine 5'-phosphate. IMP + NAD+ + H2O <=> Xanthosine 5'-phosphate + NADH + H+ (R01130, EC 1.1.1.205). Catalysed by IMP dehydrogenase: guaB (MSAS_46520), MSAS_46530.
2) Xanthosine 5'-phosphate => GMP. ATP + Xanthosine 5'-phosphate + Ammonia <=> AMP + Diphosphate + GMP (R01230, EC 6.3.5.2). Catalysed by GMP synthase (glutamine-hydrolysing): guaA (MSAS_46590). Alternatively: ATP + Xanthosine 5'-phosphate + L-Glutamine + H2O <=> AMP + Diphosphate + GMP + L-Glutamate (R01231, EC 6.3.5.2). Catalysed by GMP synthase (glutamine-hydrolysing): guaA.
3) GMP <=> GDP. ATP + GMP <=> ADP + GDP (R00332, EC 2.7.4.8). Catalysed by guanylate kinase: gmk (MSAS_01650).
4) GDP <=> GTP. ATP + GDP <=> ADP + GTP (R00330, EC 2.7.4.6). Catalysed by nucleoside-diphosphate kinase: ndk.

[Pyrimidine ribonucleotide biosynthesis, UMP => UDP/UTP,CDP/CTP (module M00052, complete in this genome)]
1) UMP <=> UDP. ATP + UMP <=> ADP + UDP (R00158, EC 2.7.4.22). Catalysed by uridylate kinase: pyrH (MSAS_54120).
2) UDP <=> UTP. ATP + UDP <=> ADP + UTP (R00156, EC 2.7.4.6). Catalysed by nucleoside-diphosphate kinase: ndk.
3) UTP => CTP. ATP + UTP + Ammonia <=> ADP + Orthophosphate + CTP (R00571, EC 6.3.4.2). Catalysed by CTP synthase: pyrG (MSAS_04870). Alternatively: ATP + UTP + L-Glutamine + H2O <=> ADP + Orthophosphate + CTP + L-Glutamate (R00573, EC 6.3.4.2). Catalysed by CTP synthase: pyrG.
4) CTP <=> CDP. ATP + CDP <=> ADP + CTP (R00570, EC 2.7.4.6). Catalysed by nucleoside-diphosphate kinase: ndk.

[Adenine ribonucleotide biosynthesis, IMP => ADP,ATP (module M00049, complete in this genome)]
1) IMP => N6-(1,2-Dicarboxyethyl)-AMP. GTP + IMP + L-Aspartate <=> GDP + Orthophosphate + N6-(1,2-Dicarboxyethyl)-AMP (R01135, EC 6.3.4.4). Catalysed by adenylosuccinate synthase: purA (MSAS_40410).
2) N6-(1,2-Dicarboxyethyl)-AMP => AMP. N6-(1,2-Dicarboxyethyl)-AMP <=> Fumarate + AMP (R01083, EC 4.3.2.2). Catalysed by adenylosuccinate lyase: purB (MSAS_27530).
3) AMP <=> ADP. ATP + AMP <=> 2 ADP (R00127, EC 2.7.4.3). Catalysed by adenylate kinase: adk (MSAS_45540).
4) ADP <=> ATP. ATP + NDP <=> ADP + Nucleoside triphosphate (R00331, EC 2.7.4.6). Catalysed by nucleoside-diphosphate kinase: ndk.

[Further reactions]
  Adenosine => Inosine. Adenosine + H2O <=> Inosine + Ammonia (R01560, EC 3.5.4.4). Catalysed by adenosine deaminase: add (MSAS_47220); purine-nucleoside/S-methyl-5'-thioadenosine phosphorylase / adenosine deaminase: MSAS_11000.
  Inosine <=> Hypoxanthine. Inosine + Orthophosphate <=> Hypoxanthine + alpha-D-Ribose 1-phosphate (R01863, EC 2.4.2.1). Catalysed by purine-nucleoside phosphorylase: punA (MSAS_47320); purine-nucleoside/S-methyl-5'-thioadenosine phosphorylase / adenosine deaminase: MSAS_11000.
  Hypoxanthine => Xanthine. Hypoxanthine + NAD+ + H2O <=> Xanthine + NADH + H+ (R01768, EC 1.17.1.4). Catalysed by xanthine dehydrogenase YagR molybdenum-binding subunit: MSAS_05380; xanthine dehydrogenase YagS FAD-binding subunit: MSAS_05390; xanthine dehydrogenase YagT iron-sulfur-binding subunit: MSAS_05400.
  Guanosine <=> Guanine. Guanosine + Orthophosphate <=> Guanine + alpha-D-Ribose 1-phosphate (R02147, EC 2.4.2.1). Catalysed by purine-nucleoside phosphorylase: punA; purine-nucleoside/S-methyl-5'-thioadenosine phosphorylase / adenosine deaminase: MSAS_11000.
  Adenine <=> AMP. AMP + Diphosphate <=> Adenine + 5-Phospho-alpha-D-ribose 1-diphosphate (R00190, EC 2.4.2.7). Catalysed by adenine phosphoribosyltransferase: apt (MSAS_00790).
  Hypoxanthine => IMP. IMP + Diphosphate <=> Hypoxanthine + 5-Phospho-alpha-D-ribose 1-diphosphate (R01132, EC 2.4.2.8). Catalysed by hypoxanthine phosphoribosyltransferase: hpt (MSAS_29880).
  GMP => IMP. IMP + Ammonia + NADP+ <=> GMP + NADPH + H+ (R01134, EC 1.7.1.7). Catalysed by GMP reductase: MSAS_07130.
  dGTP => Deoxyguanosine. dGTP + H2O <=> Deoxyguanosine + Triphosphate (R01856, EC 3.1.5.1). Catalysed by dGTPase: dgt (MSAS_15060).
  Deoxyguanosine <=> Guanine. Deoxyguanosine + Orthophosphate <=> Guanine + 2-Deoxy-D-ribose 1-phosphate (R01969, EC 2.4.2.1). Catalysed by purine-nucleoside phosphorylase: punA.
  Guanine => GMP. GMP + Diphosphate <=> Guanine + 5-Phospho-alpha-D-ribose 1-diphosphate (R01229, EC 2.4.2.8). Catalysed by hypoxanthine phosphoribosyltransferase: hpt.
  dGMP <=> dGDP. ATP + dGMP <=> ADP + dGDP (R02090, EC 2.7.4.8). Catalysed by guanylate kinase: gmk.
  Uracil => UMP. UMP + Diphosphate <=> Uracil + 5-Phospho-alpha-D-ribose 1-diphosphate (R00966, EC 2.4.2.9). Catalysed by uracil phosphoribosyltransferase: upp (MSAS_47300); pyrimidine operon attenuation protein / uracil phosphoribosyltransferase: pyrR (MSAS_01560).
  CMP <=> CDP. ATP + CMP <=> ADP + CDP (R00512, EC 2.7.4.25). Catalysed by CMP/dCMP kinase: cmk (MSAS_04950).
  Cytidine => Uridine. Cytidine + H2O <=> Uridine + Ammonia (R01878, EC 3.5.4.5). Catalysed by cytidine deaminase: cdd (MSAS_47200).
  dUMP => dUDP. ATP + dUMP <=> ADP + dUDP (R02098, EC 2.7.4.9). Catalysed by dTMP kinase: tmk.
  dCMP <=> dCDP. ATP + dCMP <=> ADP + dCDP (R01665, EC 2.7.4.25). Catalysed by CMP/dCMP kinase: cmk.
  Deoxycytidine => Deoxyuridine. Deoxycytidine + H2O <=> Deoxyuridine + Ammonia (R02485, EC 3.5.4.5). Catalysed by cytidine deaminase: cdd.
  dCTP => dUTP. dCTP + H2O <=> dUTP + Ammonia (R02325, EC 3.5.4.13). Catalysed by dCTP deaminase: dcd (MSAS_39370).
  Thymidine <=> Thymine. Thymidine + Orthophosphate <=> Thymine + 2-Deoxy-D-ribose 1-phosphate (R01570, EC 2.4.2.4). Catalysed by thymidine phosphorylase: deoA (MSAS_47210).
  dTTP => dTMP. dTTP + H2O <=> dTMP + Diphosphate (R11323, EC 3.6.1.9, 3.6.1.-). Catalysed by nucleoside triphosphate diphosphatase: MSAS_23260; nucleoside triphosphate pyrophosphatase: MSAS_47780.
  Inosine => Hypoxanthine. Inosine + H2O <=> Hypoxanthine + D-Ribose (R01770, EC 3.2.2.1). Catalysed by purine nucleosidase: iunH (MSAS_46650).
  Adenosine <=> AMP. ATP + Adenosine <=> ADP + AMP (R00185, EC 2.7.1.20). Catalysed by adenosine kinase: adoK (MSAS_11510).
  Adenosine => Adenine. Adenosine + H2O <=> Adenine + D-Ribose (R01245, EC 3.2.2.1). Catalysed by purine nucleosidase: iunH.
  Adenosine <=> Adenine. Adenosine + Orthophosphate <=> Adenine + alpha-D-Ribose 1-phosphate (R01561, EC 2.4.2.1). Catalysed by purine-nucleoside phosphorylase: punA; purine-nucleoside/S-methyl-5'-thioadenosine phosphorylase / adenosine deaminase: MSAS_11000.
  Xanthine => Xanthosine 5'-phosphate. Xanthosine 5'-phosphate + Diphosphate <=> Xanthine + 5-Phospho-alpha-D-ribose 1-diphosphate (R02142, EC 2.4.2.8). Catalysed by hypoxanthine phosphoribosyltransferase: hpt.
  Xanthosine => Xanthine. Xanthosine + H2O <=> Xanthine + D-Ribose (R02143, EC 3.2.2.1). Catalysed by purine nucleosidase: iunH.
  Xanthosine <=> Xanthine. Xanthosine + Orthophosphate <=> Xanthine + alpha-D-Ribose 1-phosphate (R02297, EC 2.4.2.1). Catalysed by purine-nucleoside phosphorylase: punA.
  ATP => AMP. ATP + H2O <=> AMP + Diphosphate (R00087, EC 3.6.1.9). Catalysed by nucleoside triphosphate diphosphatase: MSAS_23260.
  GTP => GMP. GTP + H2O <=> GMP + Diphosphate (R00426, EC 3.6.1.9). Catalysed by nucleoside triphosphate diphosphatase: MSAS_23260.
  UTP => UMP. UTP + H2O <=> UMP + Diphosphate (R00662, EC 3.6.1.9, 3.6.1.-). Catalysed by nucleoside triphosphate diphosphatase: MSAS_23260; nucleoside triphosphate pyrophosphatase: MSAS_47780.
  CTP => CMP. CTP + H2O <=> CMP + Diphosphate (R00515, EC 3.6.1.9, 3.6.1.-). Catalysed by nucleoside triphosphate diphosphatase: MSAS_23260; nucleoside triphosphate pyrophosphatase: MSAS_47780.
  Guanosine => Guanine. Guanosine + H2O <=> Guanine + D-Ribose (R01677, EC 3.2.2.1). Catalysed by purine nucleosidase: iunH.
  XTP => Xanthosine 5'-phosphate. XTP + H2O <=> Xanthosine 5'-phosphate + Diphosphate (R02720, EC 3.6.1.66). Catalysed by XTP/dITP diphosphohydrolase: MSAS_19180.
  dIDP <=> dITP. ATP + dIDP <=> ADP + dITP (R03530, EC 2.7.4.6). Catalysed by nucleoside-diphosphate kinase: ndk.
  dITP => 2'-Deoxyinosine 5'-phosphate. dITP + H2O <=> 2'-Deoxyinosine 5'-phosphate + Diphosphate (R03531, EC 3.6.1.66). Catalysed by XTP/dITP diphosphohydrolase: MSAS_19180.
  Deoxyinosine <=> Hypoxanthine. Deoxyinosine + Orthophosphate <=> Hypoxanthine + 2-Deoxy-D-ribose 1-phosphate (R02748, EC 2.4.2.1). Catalysed by purine-nucleoside phosphorylase: punA.
  IDP <=> ITP. ATP + IDP <=> ADP + ITP (R00722, EC 2.7.4.6). Catalysed by nucleoside-diphosphate kinase: ndk.
  dAMP <=> dADP. ATP + dAMP <=> ADP + dADP (R01547, EC 2.7.4.3). Catalysed by adenylate kinase: adk.
  Deoxyadenosine => Deoxyinosine. Deoxyadenosine + H2O <=> Deoxyinosine + Ammonia (R02556, EC 3.5.4.4). Catalysed by adenosine deaminase: add.
  Deoxyadenosine <=> Adenine. Deoxyadenosine + Orthophosphate <=> Adenine + 2-Deoxy-D-ribose 1-phosphate (R02557, EC 2.4.2.1). Catalysed by purine-nucleoside phosphorylase: punA.

[Modules complete in this genome]
  Adenine ribonucleotide biosynthesis, IMP => ADP,ATP (M00049)
  Guanine ribonucleotide biosynthesis, IMP => GDP,GTP (M00050)
  Pyrimidine ribonucleotide biosynthesis, UMP => UDP/UTP,CDP/CTP (M00052)
  Deoxyribonucleotide biosynthesis, ADP/GDP/CDP/UDP => dATP/dGTP/dCTP/dUTP (M00053)
  Pyrimidine deoxyribonucleotide biosynthesis, UDP => dTTP (M00938)
